# De Novo Triacylglycerol Biosynthesis TG(20:3(8Z,11Z,14Z)/16:1(9Z)/18:3(9Z,12Z,15Z)) (SMP0034988, PW035890)

Organism: Homo sapiens
Category: Metabolic

## Description
A triglyceride (TG, triacylglycerol, TAG, or triacylglyceride) is an ester derived from glycerol and three fatty acids. Triglycerides are the main constituents of body fat in humans and other animals, as well as vegetable fat. They are also present in the blood to enable the bidirectional transference of adipose fat and blood glucose from the liver, and are a major component of human skin oils. (Wikipedia) De novo biosynthesis of triglycerides is also known as the phosphatidic acid pathway, and it is mainly associated with the liver and adipose tissue. All membrane-localized enzymes are coloured dark green in the image. First, dihydroxyacetone phosphate (or glycerone phosphate) from glycolysis is used by the cytosolic enzyme glycerol-3-phosphate dehydrogenase [NAD(+)] to synthesize sn-glycerol 3-phosphate. Second, the mitochondrial outer membrane enzyme glycerol-3-phosphate acyltransferase esterifies an acyl-group to the sn-1 position of sn-glycerol 3-phosphate to form 1-acyl-sn-glycerol 3-phosphate (lysophosphatidic acid or LPA). The next three steps are localized to the endoplasmic reticulum membrane. The enzyme 1-acyl-sn-glycerol-3-phosphate acyltransferase converts LPA into phosphatidic acid (1,2-diacyl-sn-glycerol 3-phosphate) by esterifying an acyl-group to the sn-2 position of the glycerol backbone. Next, magnesium-dependent phosphatidate phosphatase catalyzes the conversion of phosphatidic acid into diacylglycerol. Last, the enzyme diacylglycerol O-acyltransferase synthesizes triacylglycerol from diacylglycerol and a fatty acyl-CoA.

## Reactions and transport
1. NADH + Dihydroxyacetone phosphate + Hydrogen Ion => NAD + Glycerol 3-phosphate; catalysed by Glycerol-3-phosphate dehydrogenase [NAD(+)], cytoplasmic (GPD1)
2. Dihomo-gamma-Linolenoyl-CoA + Glycerol 3-phosphate => Coenzyme A + LPA(20:3(8Z,11Z,14Z)/0:0); catalysed by Glycerol-3-phosphate acyltransferase 1, mitochondrial (GPAM)
3. Palmitoleyl-CoA + LPA(20:3(8Z,11Z,14Z)/0:0) => Coenzyme A + PA(20:3(8Z,11Z,14Z)/16:1(9Z)); catalysed by 1-acyl-sn-glycerol-3-phosphate acyltransferase alpha (AGPAT1)
4. Water + PA(20:3(8Z,11Z,14Z)/16:1(9Z)) => DG(20:3(8Z,11Z,14Z)/16:1(9Z)/0:0) + Phosphate; catalysed by Phosphatidate phosphatase LPIN1 (LPIN1)
5. alpha-Linolenoyl-CoA + DG(20:3(8Z,11Z,14Z)/16:1(9Z)/0:0) => Coenzyme A + TG(20:3(8Z,11Z,14Z)/16:1(9Z)/18:3(9Z,12Z,15Z)); catalysed by Diacylglycerol O-acyltransferase 1 (DGAT1)

## Linked pathways
Glycolysis via Dihydroxyacetone phosphate

## Proteins
Glycerol-3-phosphate acyltransferase 1, mitochondrial (GPAM, Q9HCL2); Glycerol-3-phosphate dehydrogenase [NAD(+)], cytoplasmic (GPD1, P21695); 1-acyl-sn-glycerol-3-phosphate acyltransferase alpha (AGPAT1, Q99943); Diacylglycerol O-acyltransferase 1 (DGAT1, O75907); Phosphatidate phosphatase LPIN1 (LPIN1, Q14693)

## Metabolites
Coenzyme A; DG(20:3(8Z,11Z,14Z)/16:1(9Z)/0:0); Dihomo-gamma-Linolenoyl-CoA; Dihydroxyacetone phosphate; Glycerol 3-phosphate; Hydrogen Ion; LPA(20:3(8Z,11Z,14Z)/0:0); NAD; NADH; PA(20:3(8Z,11Z,14Z)/16:1(9Z)); Palmitoleyl-CoA; Phosphate; TG(20:3(8Z,11Z,14Z)/16:1(9Z)/18:3(9Z,12Z,15Z)); Water; alpha-Linolenoyl-CoA

## References
PMID 18238778, PMID 21873652, PMID 16214399, PMID 8944226, PMID 24549054, PMID 7772607, PMID 14702039, PMID 17974005